One subsystem of GSMM_BcATCC14579_C6 (alexjouvett/GSMM_BcATCC14579_C6), a genome-scale metabolic model of an organism or community that the file does not name: 29 reactions and 12 genes.
The model file names no subsystems; reactions are grouped by the subsystem or pathway that their identifiers have in BiGG, VMH, KEGG or MetaCyc, so a group may be only a fragment of its pathway.

1. L-alanyl-gamma-L-glutamate peptidase, EC 3.4.13.18
   L-alanine-L-glutamate + H2O → L-Alanine + L-Glutamate  (cytosol)
   Genes: G_WP_000287556_1

2. Murein D,D-endopeptidase (murein4px4px4p) (periplasm)
   H2O + Three disacharide linked murein units (tetrapeptide crosslinked tetrapeptide (A2pm->D-ala) & tetrapeptide corsslinked tetrapeptide (A2pm->D-ala)) (middle of chain) → Three disacharide linked murein units (tetrapeptide crosslinked tetrapeptide (A2pm->D-ala), one uncrosslinked tetrapaptide) (middle of chain)  (periplasm)

3. Murein lytic transglycosylase (murein4px4p4p) (periplasm)
   Three disacharide linked murein units (tetrapeptide crosslinked tetrapeptide (A2pm->D-ala), one uncrosslinked tetrapaptide) (middle of chain) → N-Acetyl-D-glucosamine(anhydrous)N-Acetylmuramyl-tetrapeptide + Two disacharide linked murein units, tetrapeptide corsslinked tetrapeptide (A2pm->D-ala) (middle of chain)  (periplasm)
   Genes: G_WP_000635225_1

4. N-Acetyl-D-glucosamine(anhydrous)N-Acetylmuramyl-tetrapeptide amidase (periplasm)
   N-Acetyl-D-glucosamine(anhydrous)N-Acetylmuramyl-tetrapeptide + H2O → L-alanine-D-glutamate-meso-2,6-diaminoheptanedioate-D-alanine + N-Acetyl-D-glucosamine(anhydrous)N-Acetylmuramic acid  (periplasm)
   Genes: G_WP_000874046_1

5. Tetrapeptide (LalaDgluMdapDala) transport via ABC system (periplasm)
   ATP [cytosol] + H2O [cytosol] + L-alanine-D-glutamate-meso-2,6-diaminoheptanedioate-D-alanine [periplasm] → L-alanine-D-glutamate-meso-2,6-diaminoheptanedioate-D-alanine [cytosol] + ADP [cytosol] + H+ [cytosol] + Phosphate [cytosol]
   Genes: G_WP_000166348_1 or (G_WP_000166348_1 and G_WP_001291145_1)

6. Tetrapeptide L,D-carboxypeptidase
   L-alanine-D-glutamate-meso-2,6-diaminoheptanedioate-D-alanine + H2O → L-alanine-D-glutamate-meso-2,6-diaminoheptanedioate + D-Alanine  (cytosol)
   Genes: G_WP_000640062_1

7. UDP-N-acetylmuramate:L-alanyl-gamma-D-glutamyl-meso-diaminopimelate ligase
   L-alanine-D-glutamate-meso-2,6-diaminoheptanedioate + ATP + UDP-N-acetylmuramate → ADP + H+ + Phosphate + UDP-N-acetylmuramoyl-L-alanyl-D-gamma-glutamyl-meso-2,6-diaminopimelate  (cytosol)

8. UDP-N-acetylmuramate:L-alanyl-gamma-D-glutamyl-meso-diaminopimelate-D-alanine ligase
   L-alanine-D-glutamate-meso-2,6-diaminoheptanedioate-D-alanine + ATP + UDP-N-acetylmuramate → ADP + H+ + Phosphate + UDP-N-acetylmuramoyl-L-alanyl-D-gamma-glutamyl-meso-2,6-diaminopimelate-D-alanine  (cytosol)

9. UDP-N-acetylmuramoyl-L-alanyl-D-gamma-glutamyl-meso-2,6-diaminopimelate-D-alanine L,D-carboxypeptidase
   H2O + UDP-N-acetylmuramoyl-L-alanyl-D-gamma-glutamyl-meso-2,6-diaminopimelate-D-alanine → D-Alanine + UDP-N-acetylmuramoyl-L-alanyl-D-gamma-glutamyl-meso-2,6-diaminopimelate  (cytosol)
   Genes: G_WP_000640062_1

10. GlcNAc-anhMurNAc tetrapeptide transport in via proton symport (periplasm)
   N-Acetyl-D-glucosamine(anhydrous)N-Acetylmuramyl-tetrapeptide [periplasm] + H+ [periplasm] → N-Acetyl-D-glucosamine(anhydrous)N-Acetylmuramyl-tetrapeptide [cytosol] + H+ [cytosol]

11. N-Acetyl-D-glucosamine(anhydrous)N-Acetylmuramyl-tetrapeptide amidase
   N-Acetyl-D-glucosamine(anhydrous)N-Acetylmuramyl-tetrapeptide + H2O → L-alanine-D-glutamate-meso-2,6-diaminoheptanedioate-D-alanine + N-Acetyl-D-glucosamine(anhydrous)N-Acetylmuramic acid  (cytosol)
   Genes: G_WP_000874046_1

12. N-Acetyl-D-glucosamine(anhydrous)N-Acetylmuramyl beta -1,4-N-acetylglucosaminidase
   N-Acetyl-D-glucosamine(anhydrous)N-Acetylmuramic acid + H2O → N-Acetyl-D-glucosamine + 1,6-anhydrous-N-Acetylmuramate  (cytosol)
   Genes: G_WP_013141814_1

13. N-acetylglucosamine kinase, EC 2.7.1.59
   N-Acetyl-D-glucosamine + ATP → N-Acetyl-D-glucosamine 6-phosphate + ADP + H+  (cytosol)

14. 1,6-anhydrous-N-Acetylmuramate kinase
   1,6-anhydrous-N-Acetylmuramate + ATP + H2O → N-acetylmuramate 6-phosphate + ADP + H+  (cytosol)
   Genes: G_WP_000274964_1

15. N-Acetyl-D-glucosamine(anhydrous)N-Acetylmuramyl-tetrapeptide L,D-carboxypeptidase
   N-Acetyl-D-glucosamine(anhydrous)N-Acetylmuramyl-tetrapeptide + H2O → D-Alanine + N-Acetyl-D-glucosamine(anhydrous)N-Acetylmuramyl-tripeptide  (cytosol)
   Genes: G_WP_000640062_1

16. N-Acetyl-D-glucosamine(anhydrous)N-Acetylmuramyl-tripeptide amidase
   N-Acetyl-D-glucosamine(anhydrous)N-Acetylmuramyl-tripeptide + H2O → L-alanine-D-glutamate-meso-2,6-diaminoheptanedioate + N-Acetyl-D-glucosamine(anhydrous)N-Acetylmuramic acid  (cytosol)
   Genes: G_WP_000874046_1

17. N-Acetyl-D-glucosamine(anhydrous)N-Acetylmuramyl-tripeptide beta -1,4-N-acetylglucosaminidase
   N-Acetyl-D-glucosamine(anhydrous)N-Acetylmuramyl-tripeptide + H2O → N-Acetyl-D-glucosamine + 1,6-anhydrous-N-Acetylmuramyl-tripeptide  (cytosol)
   Genes: G_WP_013141814_1

18. Anhydrous-N-Acetylmuramyl-tripeptide amidase
   1,6-anhydrous-N-Acetylmuramyl-tripeptide + H2O → L-alanine-D-glutamate-meso-2,6-diaminoheptanedioate + 1,6-anhydrous-N-Acetylmuramate  (cytosol)
   Genes: G_WP_000874046_1

19. N-Acetyl-D-glucosamine(anhydrous)N-Acetylmuramyl-tetrapeptide beta -1,4-N-acetylglucosaminidase
   N-Acetyl-D-glucosamine(anhydrous)N-Acetylmuramyl-tetrapeptide + H2O → N-Acetyl-D-glucosamine + 1,6-anhydrous-N-Acetylmuramyl-tetrapeptide  (cytosol)
   Genes: G_WP_013141814_1

20. Anhydrous-N-Acetylmuramyl-tetrapeptide amidase
   1,6-anhydrous-N-Acetylmuramyl-tetrapeptide + H2O → L-alanine-D-glutamate-meso-2,6-diaminoheptanedioate-D-alanine + 1,6-anhydrous-N-Acetylmuramate  (cytosol)
   Genes: G_WP_000874046_1

21. Anhydrous-N-Acetylmuramyl-tetrapeptide L,D-carboxypeptidase
   1,6-anhydrous-N-Acetylmuramyl-tetrapeptide + H2O → D-Alanine + 1,6-anhydrous-N-Acetylmuramyl-tripeptide  (cytosol)
   Genes: G_WP_000640062_1

22. Murein D,D-endopeptidase (murein4px4p) (periplasm)
   H2O + Two disacharide linked murein units, tetrapeptide corsslinked tetrapeptide (A2pm->D-ala) (middle of chain) → Two linked disacharide tetrapeptide murein units (uncrosslinked, middle of chain)  (periplasm)

23. Murein lytic transglycosylase (murein4p4p) (periplasm)
   Two linked disacharide tetrapeptide murein units (uncrosslinked, middle of chain) → 2 N-Acetyl-D-glucosamine(anhydrous)N-Acetylmuramyl-tetrapeptide  (periplasm)
   Genes: G_WP_000635225_1

24. Murein L,D-endopeptidase (murein5px3p) (periplasm)
   H2O + Two disacharide linked murein units, pentapeptide corsslinked tripeptide (A2pm->A2pm) (middle of chain) → Two linked disacharide pentapeptide and tripeptide murein units (uncrosslinked, middle of chain)  (periplasm)
   Genes: G_WP_000593002_1 or G_WP_000726077_1 or G_WP_000866116_1 or G_WP_001051360_1

25. Murein lytic transglycosylase (murein4p3p) (periplasm)
   Two linked disacharide tetrapeptide and tripeptide murein units (uncrosslinked, middle of chain) → N-Acetyl-D-glucosamine(anhydrous)N-Acetylmuramyl-tripeptide + N-Acetyl-D-glucosamine(anhydrous)N-Acetylmuramyl-tetrapeptide  (periplasm)
   Genes: G_WP_000635225_1

26. N-Acetyl-D-glucosamine(anhydrous)N-Acetylmuramyl-tripeptide amidase (periplasm)
   N-Acetyl-D-glucosamine(anhydrous)N-Acetylmuramyl-tripeptide + H2O → L-alanine-D-glutamate-meso-2,6-diaminoheptanedioate + N-Acetyl-D-glucosamine(anhydrous)N-Acetylmuramic acid  (periplasm)
   Genes: G_WP_000874046_1

27. Tripeptide (LalaDgluMdap) transport via ABC system (periplasm)
   ATP [cytosol] + H2O [cytosol] + L-alanine-D-glutamate-meso-2,6-diaminoheptanedioate [periplasm] → L-alanine-D-glutamate-meso-2,6-diaminoheptanedioate [cytosol] + ADP [cytosol] + H+ [cytosol] + Phosphate [cytosol]
   Genes: G_WP_000166348_1 or (G_WP_000166348_1 and G_WP_001291145_1)

28. GlcNAc-anhMurNAc tripeptide transport in via proton symport (periplasm)
   N-Acetyl-D-glucosamine(anhydrous)N-Acetylmuramyl-tripeptide [periplasm] + H+ [periplasm] → N-Acetyl-D-glucosamine(anhydrous)N-Acetylmuramyl-tripeptide [cytosol] + H+ [cytosol]

29. Murein lytic transglycosylase (murein3p3p) (periplasm)
   Two linked disacharide tripeptide murein units (uncrosslinked, middle of chain) → 2 N-Acetyl-D-glucosamine(anhydrous)N-Acetylmuramyl-tripeptide  (periplasm)
   Genes: G_WP_000635225_1

Genes: G_WP_000166348_1, G_WP_001291145_1, G_WP_000640062_1, G_WP_000874046_1, G_WP_013141814_1, G_WP_000274964_1, G_WP_000287556_1, G_WP_000593002_1, G_WP_000726077_1, G_WP_000866116_1, G_WP_001051360_1, G_WP_000635225_1

Subsystem: Murein Recycling